Fructose and mannose metabolism in an organism or community that the file does not name
Subsystem of Thioalkalivibrio_SEED_model (Leosair/MetNet), a genome-scale metabolic model of an organism or community that the file does not name. It holds 5 reactions and 5 genes.
The model file names no subsystems; reactions are grouped by the subsystem or pathway that their identifiers have in BiGG, VMH, KEGG or MetaCyc, so a group may be only a fragment of its pathway.

1. ATP:D-fructose-1-phosphate 6-phosphotransferase (rxn01492_c0), EC 2.7.1.56
   ATP + D-fructose-1-phosphate <-> ADP + H+ + D-fructose-1,6-bisphosphate  (cytosol_0)
   Genes: fig.6666666.1085954.peg.1228

2. D allulose 6 phosphate 3 epimerase (rxn08118_c0), EC 5.1.3.-
   Allulose 6-phosphate <-> H+ + D-fructose-6-phosphate  (cytosol_0)
   Genes: fig.6666666.1085954.peg.1961

3. D-Mannitol:NAD+ 2-oxidoreductase (rxn00629_c0), EC 1.1.1.11, 1.1.1.124, 1.1.1.138
   NAD + D-Mannitol <-> NADH + H+ + D-Fructose  (cytosol_0)
   Genes: fig.6666666.1085954.peg.802

4. L-Rhamnose ketol-isomerase (rxn01761_c0), EC 5.3.1.14
   L-Rhamnose <-> L-Rhamnulose  (cytosol_0)
   Genes: fig.6666666.1085954.peg.2999 or fig.6666666.1085954.peg.2999

5. D-Mannose 6-phosphate 1,6-phosphomutase (rxn01329_c0), EC 5.4.2.8
   D-mannose-6-phosphate <-> D-Mannose1-phosphate  (cytosol_0)
   Genes: fig.6666666.1085954.peg.148